Pathway: Cysteine and methionine metabolism - Coxiella burnetii CbuK_Q154
KEGG pathway cbc00270
Organism: Coxiella burnetii CbuK_Q154 (Prokaryotes > Bacteria > other Gammaproteobacteria > Coxiella)
The steps and any description are KEGG's general ones. This genome's genes are matched to them by orthology.
Class: Metabolism > Amino acid metabolism

Cysteine and methionine are sulfur-containing amino acids. Cysteine is synthesized from serine through different pathways in different organism groups. In bacteria and plants, cysteine is converted from serine (via acetylserine) by transfer of hydrogen sulfide. In animals, methionine-derived homocysteine is used as sulfur source and its condensation product with serine (cystathionine) is converted to cysteine. Cysteine is metabolized to pyruvate in multiple routes. Methionine is an essential amino acid, which animals cannot synthesize. In bacteria and plants, methionine is synthesized from aspartate. S-Adenosylmethionine (SAM), synthesized from methionine and ATP, is a methyl group donor in many important transfer reactions including DNA methylation for regulation of gene expression. SAM may also be used to regenerate methionine in the methionine salvage pathway.

## Methionine degradation (module M00035, partly present)
1. L-Methionine => S-Adenosyl-L-methionine. Orthophosphate + Diphosphate + S-Adenosyl-L-methionine <=> ATP + L-Methionine + H2O (R00177, EC 2.5.1.6). Catalysed by S-adenosylmethionine synthetase: metK (CbuK_2082).
2. S-Adenosyl-L-methionine => S-Adenosyl-L-homocysteine. Reaction R04858. No gene is listed for this step.
3. S-Adenosyl-L-homocysteine => L-Homocysteine. S-Adenosyl-L-homocysteine + H2O <=> Adenosine + L-Homocysteine (R00192, EC 3.13.2.1). Catalysed by adenosylhomocysteinase: ahcY (CbuK_2083).
4. L-Serine + L-Homocysteine => L-Cystathionine. Reaction R01290. No gene is listed for this step.

## Further reactions
- 5'-Methylthioadenosine => S-Methyl-5-thio-D-ribose 1-phosphate. 5'-Methylthioadenosine + Orthophosphate <=> Adenine + S-Methyl-5-thio-D-ribose 1-phosphate (R01402, EC 2.4.2.28). Catalysed by purine-nucleoside/S-methyl-5'-thioadenosine phosphorylase / adenosine deaminase: CbuK_0615.
- L-Aspartate => 4-Phospho-L-aspartate. ATP + L-Aspartate <=> ADP + 4-Phospho-L-aspartate (R00480, EC 2.7.2.4). Catalysed by aspartate kinase: lysC (CbuK_0787).
- 4-Phospho-L-aspartate => L-Aspartate 4-semialdehyde. L-Aspartate 4-semialdehyde + Orthophosphate + NADP+ <=> 4-Phospho-L-aspartate + NADPH + H+ (R02291, EC 1.2.1.11). Catalysed by aspartate-semialdehyde dehydrogenase: asd (CbuK_0742).
- L-Cystathionine => L-Homocysteine. L-Cystathionine + H2O <=> L-Homocysteine + Ammonia + Pyruvate (R01286, EC 4.4.1.13). Catalysed by cysteine-S-conjugate beta-lyase: metC (CbuK_2076).
- L-Homocysteine => L-Methionine. 5-Methyltetrahydropteroyltri-L-glutamate + L-Homocysteine <=> Tetrahydropteroyltri-L-glutamate + L-Methionine (R04405, EC 2.1.1.14). Catalysed by 5-methyltetrahydropteroyltriglutamate--homocysteine methyltransferase: metE (CbuK_2095).
- O-Acetyl-L-serine + Hydrogen sulfide => L-Cysteine. O-Acetyl-L-serine + Hydrogen sulfide <=> L-Cysteine + Acetate (R00897, EC 2.5.1.47). Catalysed by cysteine synthase: CbuK_2075.
- 5'-Methylthioadenosine => 5'-S-Methyl-5'-thioinosine. 5'-Methylthioadenosine + H2O <=> 5'-S-Methyl-5'-thioinosine + Ammonia (R09660, EC 3.5.4.31). Catalysed by 5-methylthioadenosine/S-adenosylhomocysteine deaminase: CbuK_1316.
- S-Inosyl-L-homocysteine => S-Adenosyl-L-homocysteine. S-Adenosyl-L-homocysteine + H2O <=> S-Inosyl-L-homocysteine + Ammonia (R00193, EC 3.5.4.28). Catalysed by 5-methylthioadenosine/S-adenosylhomocysteine deaminase: CbuK_1316.
- 2-Oxobutanoate <=> (S)-2-Aminobutanoate. (S)-2-Aminobutanoate + 2-Oxoglutarate <=> 2-Oxobutanoate + L-Glutamate (R10991, EC 2.6.1.42). Catalysed by branched-chain amino acid aminotransferase: CbuK_1649.
- (S)-2-Aminobutanoate => gamma-L-Glutamyl-L-2-aminobutyrate. ATP + L-Glutamate + (S)-2-Aminobutanoate <=> ADP + Orthophosphate + gamma-L-Glutamyl-L-2-aminobutyrate (R10993, EC 6.3.2.2). Catalysed by glutamate---cysteine ligase: gshA (CbuK_0174).
- L-Cysteine <=> Pyruvate. L-Cysteine + H2O <=> Hydrogen sulfide + Pyruvate + Ammonia (R00782, EC 4.4.1.13). Catalysed by cysteine-S-conjugate beta-lyase: metC.
- 3-Sulfino-L-alanine => 3-Sulfinylpyruvate. 3-Sulfino-L-alanine + 2-Oxoglutarate <=> 3-Sulfinylpyruvate + L-Glutamate (R02619, EC 2.6.1.1). Catalysed by aspartate aminotransferase: aspC (CbuK_1319).
- L-Cysteine <=> Mercaptopyruvate. L-Cysteine + 2-Oxoglutarate <=> Mercaptopyruvate + Glutamate (R00896, EC 2.6.1.1). Catalysed by aspartate aminotransferase: aspC.
- L-Cysteate <=> 3-Sulfopyruvate. L-Cysteate + 2-Oxoglutarate <=> 3-Sulfopyruvate + L-Glutamate (R02433, EC 2.6.1.1). Catalysed by aspartate aminotransferase: aspC.
- L-Cystine => Thiocysteine. L-Cystine + H2O <=> Pyruvate + Ammonia + Thiocysteine (R02408, EC 4.4.1.13). Catalysed by cysteine-S-conjugate beta-lyase: metC.
- L-Serine => Dehydroalanine. L-Serine <=> Dehydroalanine + H2O (R00590, EC 4.3.1.17). Catalysed by L-serine dehydratase: sdaA (CbuK_0384).
- O-Phospho-L-serine <=> 3-Phosphonooxypyruvate. O-Phospho-L-serine + 2-Oxoglutarate <=> 3-Phosphonooxypyruvate + L-Glutamate (R04173, EC 2.6.1.52). Catalysed by phosphoserine aminotransferase: serC (CbuK_1311).
- 3-Phosphonooxypyruvate <=> 3-Phospho-D-glycerate. 3-Phospho-D-glycerate + NAD+ <=> 3-Phosphonooxypyruvate + NADH + H+ (R01513, EC 1.1.1.95). Catalysed by D-3-phosphoglycerate dehydrogenase / 2-oxoglutarate reductase: CbuK_0275.
- O-Phospho-L-serine => L-Cysteine. O-Phospho-L-serine + Hydrogen sulfide <=> L-Cysteine + Orthophosphate (R07274, EC 2.5.1.47). Catalysed by cysteine synthase: CbuK_2075.
- (2R)-3-Sulfolactate <=> 3-Sulfopyruvate. (2R)-3-Sulfolactate + NAD+ <=> 3-Sulfopyruvate + NADH + H+ (R07136, EC 1.1.1.37). Catalysed by malate dehydrogenase: mdh (CbuK_1102).
